L-threonine degradation I in an organism or community that the file does not name
Subsystem of GCA_900637515.1 (dienerlab/2026_strain_course), a genome-scale metabolic model of an organism or community that the file does not name. It holds 9 reactions and 6 genes.

reaction | equation | compartment | EC | gene rule | PMID
rxn00165_c0: L-serine ammonia-lyase | L-Serine -> Pyruvate + NH3 | cytosol | 4.3.1.19 | LR134375_1_1573 | -
rxn00225_c0: ATP:acetate phosphotransferase | ATP + Acetate <-> ADP + Acetylphosphate | cytosol | 2.7.2.1 | LR134375_1_617 | -
rxn00737_c0: L-threonine ammonia-lyase (2-oxobutanoate-forming) | L-Threonine -> NH3 + 2-Oxobutyrate | cytosol | 4.3.1.19 | LR134375_1_1488 | -
rxn04794_c0: propanoyl-CoA:formate C-propanoyltransferase | CoA + 2-Oxobutyrate -> Formate + Propionyl-CoA | cytosol | 2.3.1.54 | LR134375_1_235 | -
rxn00670_c0: propanoyl-CoA:phosphate propanoyltransferase | Phosphate + Propionyl-CoA <-> CoA + Propionyl phosphate | cytosol | 2.3.1.222 | LR134375_1_1667 or LR134375_1_1798 | -
rxn00985_c0: ATP:propanoate phosphotransferase | ATP + Propionate <-> ADP + Propionyl phosphate | cytosol | 2.7.2.15, 2.7.2.1 | LR134375_1_617 | -
rxn01236_c0: ATP:butanoate 1-phosphotransferase | ATP + Butyrate <-> ADP + Butanoylphosphate | cytosol | 2.7.2.7, 2.7.2.1, 2.7.2.15, 2.7.2.14 | - | -
rxn02812_c0: ATP:branched-chain-fatty-acid 1-phosphotransferase | H+ + ATP + Isobutyrate <-> ADP + 2-Methylpropionyl phosphate | cytosol | 2.7.2.7, 2.7.2.1, 2.7.2.15, 2.7.2.14 | - | -
rxn44493_c0: 2-iminopropanoate deaminase | H2O + 2-iminiopropanoate -> Pyruvate + NH3 | cytosol | 3.5.99.10 | - | -